One subsystem of AGORA2 Escherichia coli DEC13C, a genome-scale metabolic model of Escherichia coli DEC13C, version 2.01: 6 reactions and 2 genes.

- Cholate + NAD+ ⇌ 3alpha,12alpha-Dihydroxy-7-oxo-5beta-cholanate + H+ + NADH in the cytosol. 7-alpha-hydroxysteroid dehydrogenase, no gene assigned.
- Cholate [periplasm] + NAD+ [cytosol] ⇌ 3alpha,12alpha-Dihydroxy-7-oxo-5beta-cholanate [periplasm] + H+ [cytosol] + NADH [cytosol]. 7-alpha hydroxysteroid dehydrogenase, NAD+ dependent, cholate specific, periplasmatic, no gene assigned.
- chenodeoxycholate [periplasm] + NAD+ [cytosol] ⇌ 7-Dehydrochenodeoxycholate [periplasm] + H+ [cytosol] + NADH [cytosol]. 7-alpha hydroxysteroid dehydrogenase, NAD+ dependent, chenodeoxycholate specific, periplasmatic, no gene assigned.
- Glycodeoxycholic Acid + H2O → deoxycholic acid + Glycine + H+ in the periplasm. Glycodeoxycholate hydrolysis by bile salt hydrolase (EC 3.5.1.24), periplasmatic, no gene assigned.
- 3alpha,7alpha,12alpha,24-Tetrahydroxy-5beta-cholestanoyl-CoA + NAD+ ⇌ 3alpha,7alpha,12alpha-trihydroxy-24-oxo-5beta-cholestan-26-oyl-CoA(4-) + H+ + NADH in the cytosol. rxn03289, encoded by BC76_RS03230 or BC76_RS10930.
- H2O + Taurodeoxycholic acid → deoxycholic acid + Taurine in the periplasm. Taurodeoxycholate hydrolysis by bile salt hydrolase (EC 3.5.1.24), periplasmatic, no gene assigned.

Subsystem: Bile acid metabolism